Starch and sucrose metabolism in Escherichia coli DEC15B
Subsystem of AGORA2 Escherichia coli DEC15B, a genome-scale metabolic model of Escherichia coli DEC15B, version 2.01. It holds 25 reactions and 33 genes.

reaction | equation | compartment | EC | gene rule | PMID
BGLA: 1,4-beta-D-Glucan glucohydrolase | cellobiose + H2O => 2 D-glucose | cytosol | 3.2.1.21 | WP_000871517.1 | -
MADGBG: beta-glucosidase (methyl-alpha-D-glucoside) | H2O + alpha-Methyl-D-glucoside <=> D-glucose + methanol | cytosol | 3.2.1.21 | WP_000871517.1 | -
MBDGBG: beta-glucosidase | H2O + beta-Methylglucoside <=> D-glucose + methanol | cytosol | 3.2.1.21 | WP_000871517.1 | -
S1FBFRCTSLT: Sucrose:sucrose 1F-beta-D-fructosyltransferase | 2 Sucrose <=> 1F-beta-D-Fructosylsucrose + D-glucose | cytosol | - | BE29_RS20020 or WP_001440576.1 | -
CELLBK: beta-glucoside kinase, cellobiose kinase | ATP + cellobiose => 6-Phospho-beta-D-glucosyl-(1,4)-D-glucose + ADP + H+ | cytosol | - | WP_001116551.1 or BE29_RS0124540 | -
GLCS1: glycogen synthase (ADPGlc) | ADP alpha-D-glucoside(2-) => ADP + Glycogen + H+ | cytosol | 2.4.1.21 | BE29_RS06300 | -
GLCP: glycogen phosphorylase | Glycogen + phosphate => D-Glucose 1-phosphate | cytosol | - | BE29_RS06365 or WP_000081909.1 | -
G16BPSi: 3 phospho D glyceroyl phosphate alpha D glucose 1 phosphate 6 phosphotransferase | 3-Phospho-D-glyceroyl phosphate + D-Glucose 1-phosphate => 3-Phospho-D-glycerate + Alpha-D-Glucose 1,6-bisphosphate | cytosol | - | BE29_RS03310 | -
G1PPTi: D Glucose 1 phosphate D glucose 1 phosphate 6 phosphotransferase irreversible | 2 D-Glucose 1-phosphate + H+ => Alpha-D-Glucose 1,6-bisphosphate + D-glucose | cytosol | - | WP_001296796.1 | -
MLTP1: Maltodextrin phosphorylase (maltopentaose) | maltopentaose + phosphate <=> D-Glucose 1-phosphate + Maltotetraose | cytosol | 2.4.1.1 | WP_000081909.1 or BE29_RS06365 | -
MLTP2: Maltodextrin phosphorylase (maltohexaose) | Maltohexaose + phosphate <=> D-Glucose 1-phosphate + maltopentaose | cytosol | 2.4.1.1 | BE29_RS06365 or WP_000081909.1 | -
MLTP3: Maltodextrin phosphorylase (maltoheptaose) | maltoheptaose + phosphate <=> D-Glucose 1-phosphate + Maltohexaose | cytosol | 2.4.1.1 | BE29_RS06365 or WP_000081909.1 | -
AMALT4: Amylomaltase (maltohexaose) | Maltose + Maltohexaose => D-glucose + maltoheptaose | cytosol | 2.4.1.25 | BE29_RS06370 | -
AMALT3: Amylomaltase (maltopentaose) | Maltose + maltopentaose => D-glucose + Maltohexaose | cytosol | 2.4.1.25 | BE29_RS06370 | -
AMALT2: Amylomaltase (maltotetraose) | Maltose + Maltotetraose => D-glucose + maltopentaose | cytosol | 2.4.1.25 | BE29_RS06370 | -
MALT6PH: maltose-6-phosphate hydrolase | H2O + Maltose 6-phosphate => D-Glucose 6-phosphate + D-glucose | cytosol | 3.2.1.122 | - | -
TRE6PS: alpha,alpha-trehalose-phosphate synthase (UDP-forming) | D-Glucose 6-phosphate + UDPglucose => H+ + alpha,alpha-Trehalose 6-phosphate + UDP | cytosol | 2.4.1.15 | BE29_RS14000 | -
TRE6PH: trehalose-6-phosphate hydrolase | H2O + alpha,alpha-Trehalose 6-phosphate => D-Glucose 6-phosphate + D-glucose | cytosol | 3.2.1.93 | BE29_RS01625 | -
TRE6PP: trehalose-phosphatase | H2O + alpha,alpha-Trehalose 6-phosphate => phosphate + Trehalose | cytosol | 3.1.3.12 | WP_001295645.1 or BE29_RS13995 | -
MTI: maltose trehalose isomerase | Trehalose <=> Maltose | cytosol | 5.4.99.16 | WP_000073241.1 or BE29_RS09205 | -
AMALT1: Amylomaltase (maltotriose) | Maltose + maltotriose => D-glucose + Maltotetraose | cytosol | 2.4.1.25 | BE29_RS06370 | -
MALT: Alpha-Glucosidase | H2O + Maltose => 2 D-glucose | cytosol | 3.2.1.20 | (WP_000695479.1 or WP_000380839.1) or BE29_RS22695 or (BE29_RS21210 or BE29_RS14490 or WP_000281531.1 or WP_000648992.1) | -
MALTATr: maltose O-acetyltransferase | Acetyl-CoA + Maltose <=> Acetyl-maltose + CoA | cytosol | 2.3.1.79 | BE29_RS22410 or WP_000102564.1 | -
TREH: Alpha, Alpha-Trehalase | H2O + Trehalose => 2 D-glucose | cytosol | 3.2.1.28 | (WP_000934211.1 or BE29_RS17960 or WP_000841714.1) or BE29_RS05865 or (WP_000945878.1 or BE29_RS15925) | -
UDPGP: UDPglucose Pyrophosphohydrolase | H2O + UDPglucose => D-Glucose 1-phosphate + 2 H+ + UMP | cytosol | 3.6.1.45, 3.6.1.8, 3.6.1.9 | BE29_RS22305 | -

Genes: BE29_RS06370, WP_000871517.1, WP_001116551.1, BE29_RS0124540, BE29_RS03310, WP_001296796.1, BE29_RS06365, WP_000081909.1, BE29_RS06300, WP_000695479.1, WP_000380839.1, BE29_RS22695, BE29_RS21210, BE29_RS14490, WP_000281531.1, WP_000648992.1, BE29_RS22410, WP_000102564.1, WP_000073241.1, BE29_RS09205, BE29_RS20020, WP_001440576.1, BE29_RS01625, WP_001295645.1, BE29_RS13995, BE29_RS14000, WP_000934211.1, BE29_RS17960, WP_000841714.1, BE29_RS05865, WP_000945878.1, BE29_RS15925, BE29_RS22305